reconA (resendislab/Modeling_Heterogeneity_Cancer_Metabolism_MICOM): Transport, lysosomal
Organism: Homo sapiens
6 reactions.

- formaldehyde [lysosome] <=> formaldehyde [cytoplasm]. formaldehyde transport via diffusion (lysosomall), no gene assigned.
- hydrogen peroxide [cytoplasm] <=> hydrogen peroxide [lysosome]. hydrogen peroxide lysosomal transport via diffusion, no gene assigned. PMID 2989289.
- water [cytoplasm] <=> water [lysosome]. H2O transport, lysosomal, no gene assigned.
- methanol [cytoplasm] <=> methanol [lysosome]. Methanol transporter, lysosome, no gene assigned. diffusion NCD
- gamma-linolenate [cytoplasm] => gamma-linolenate [lysosome]. Vesicular transport, no gene assigned. PMID 11023036, 12739169, 12856180, 12883891, 1554704, 18021224, 4553030, 793184, 8725559, 8781017.
- gamma-linolenate [lysosome] => gamma-linolenate [endoplasmic reticulum]. Vesicular transport, no gene assigned. PMID 11023036, 12739169, 12856180, 12883891, 1554704, 18021224, 4553030, 793184, 8725559, 8781017.